One subsystem of Generated by homology with MetaCyc database (JunGeng/Microbiota-D3), a genome-scale metabolic model of Streptococcus sp. oral taxon 071 str. 73H25AP: 5 reactions and 4 genes.

1. inosine monophosphate cyclohydrolase;IMP cyclohydrolase, EC 3.5.4.10
   IMP + H2O ⇌ 5-formamido-1-(5-phospho-D-ribosyl)-imidazole-4-carboxamide  (system)
   Genes: WP_000166531.1

2. phosphoribosylaminoimidazolecarboxamide formyltransferase;AICAR transformylase;aminoimidazole carboxamide ribonucleotide formyltransferase, EC 2.1.2.3
   5-amino-1-(5-phospho-D-ribosyl)imidazole-4-carboxamide + FORMYL-THF-GLU-N ⇌ 5-formamido-1-(5-phospho-D-ribosyl)-imidazole-4-carboxamide + H4PteGlun  (system)
   Genes: WP_000166531.1

3. phosphoribosylaminoimidazole carboxylase, EC 4.1.1.21
   5-amino-1-(5-phospho-D-ribosyl)imidazole-4-carboxylate + 2 H+ ⇌ 5-amino-1-(5-phospho-beta-D-ribosyl)imidazole + CO2  (system)
   Genes: WP_000099049.1

4. phosphoribosylaminoimidazole-succinocarboxamide synthase;phosphoribosylamidoimidazole-succinocarboxamide synthetase, EC 6.3.2.6
   ATP + L-aspartate + 5-amino-1-(5-phospho-D-ribosyl)imidazole-4-carboxylate → ADP + 5'-phosphoribosyl-4-(N-succinocarboxamide)-5-aminoimidazole + H+ + phosphate  (system)
   Genes: WP_009755482.1

5. adenylosuccinate lyase;SAICAR lyase;5'-phosphoribosyl-4-(N-succinocarboxamide)-5-aminoimidazole lyase, EC 4.3.2.2
   5'-phosphoribosyl-4-(N-succinocarboxamide)-5-aminoimidazole ⇌ 5-amino-1-(5-phospho-D-ribosyl)imidazole-4-carboxamide + fumarate  (system)
   Genes: WP_000572899.1

Subsystem: inosine-5'-phosphate biosynthesis II